v4.1.2 (JBiaggi/GECKO): Reactions with no subsystem (part 4 of 14)
Organism: Yarrowia lipolytica
2514 reactions and 838 genes.

521. glycine transport (y001173_EXP_1)
   6.26065 prot_Q6CF79 [cytoplasm] + H+ [extracellular] + L-glycine [extracellular] -> H+ [cytoplasm] + L-glycine [cytoplasm]
   Genes: YALI0B09537g
   Evidence: PMID 9573211
   Note: Reaction included due to orthology and bidirectional BLAST with S. cerevisiae gene, added by getModelFromHomology

522. glycine transport (reversible) (y001173_REV_EXP_10)
   7.6526 prot_Q6C122 [cytoplasm] + H+ [cytoplasm] + L-glycine [cytoplasm] -> H+ [extracellular] + L-glycine [extracellular]
   Genes: YALI0F19866g
   Evidence: PMID 9573211
   Note: Reaction included due to orthology and bidirectional BLAST with S. cerevisiae gene, added by getModelFromHomology

523. glycine transport (y001173_EXP_2)
   11.0397 prot_Q6CED5 [cytoplasm] + H+ [extracellular] + L-glycine [extracellular] -> H+ [cytoplasm] + L-glycine [cytoplasm]
   Genes: YALI0B16522g
   Evidence: PMID 9573211
   Note: Reaction included due to orthology and bidirectional BLAST with S. cerevisiae gene, added by getModelFromHomology

524. glycine transport (reversible) (y001173_REV_EXP_2)
   11.0397 prot_Q6CED5 [cytoplasm] + H+ [cytoplasm] + L-glycine [cytoplasm] -> H+ [extracellular] + L-glycine [extracellular]
   Genes: YALI0B16522g
   Evidence: PMID 9573211
   Note: Reaction included due to orthology and bidirectional BLAST with S. cerevisiae gene, added by getModelFromHomology

525. glycine transport (y001173_EXP_3)
   90.3401 prot_Q6CE13 [cytoplasm] + H+ [extracellular] + L-glycine [extracellular] -> H+ [cytoplasm] + L-glycine [cytoplasm]
   Genes: YALI0B19492g
   Evidence: PMID 9573211
   Note: Reaction included due to orthology and bidirectional BLAST with S. cerevisiae gene, added by getModelFromHomology

526. glycine transport (reversible) (y001173_REV_EXP_3)
   90.3401 prot_Q6CE13 [cytoplasm] + H+ [cytoplasm] + L-glycine [cytoplasm] -> H+ [extracellular] + L-glycine [extracellular]
   Genes: YALI0B19492g
   Evidence: PMID 9573211
   Note: Reaction included due to orthology and bidirectional BLAST with S. cerevisiae gene, added by getModelFromHomology

527. glycine transport (y001173_EXP_4)
   56.9645 prot_Q6CE01 [cytoplasm] + H+ [extracellular] + L-glycine [extracellular] -> H+ [cytoplasm] + L-glycine [cytoplasm]
   Genes: YALI0B19800g
   Evidence: PMID 9573211
   Note: Reaction included due to orthology and bidirectional BLAST with S. cerevisiae gene, added by getModelFromHomology

528. glycine transport (reversible) (y001173_REV_EXP_4)
   56.9645 prot_Q6CE01 [cytoplasm] + H+ [cytoplasm] + L-glycine [cytoplasm] -> H+ [extracellular] + L-glycine [extracellular]
   Genes: YALI0B19800g
   Evidence: PMID 9573211
   Note: Reaction included due to orthology and bidirectional BLAST with S. cerevisiae gene, added by getModelFromHomology

529. glycine transport (y001173_EXP_5)
   32.483 prot_Q6CDH6 [cytoplasm] + H+ [extracellular] + L-glycine [extracellular] -> H+ [cytoplasm] + L-glycine [cytoplasm]
   Genes: YALI0C00451g
   Evidence: PMID 9573211
   Note: Reaction included due to orthology and bidirectional BLAST with S. cerevisiae gene, added by getModelFromHomology

530. glycine transport (reversible) (y001173_REV_EXP_5)
   32.483 prot_Q6CDH6 [cytoplasm] + H+ [cytoplasm] + L-glycine [cytoplasm] -> H+ [extracellular] + L-glycine [extracellular]
   Genes: YALI0C00451g
   Evidence: PMID 9573211
   Note: Reaction included due to orthology and bidirectional BLAST with S. cerevisiae gene, added by getModelFromHomology

531. glycine transport (y001173_EXP_6)
   7.38351 prot_Q6CCF3 [cytoplasm] + H+ [extracellular] + L-glycine [extracellular] -> H+ [cytoplasm] + L-glycine [cytoplasm]
   Genes: YALI0C09889g
   Evidence: PMID 9573211
   Note: Reaction included due to orthology and bidirectional BLAST with S. cerevisiae gene, added by getModelFromHomology

532. glycine transport (reversible) (y001173_REV_EXP_6)
   7.38351 prot_Q6CCF3 [cytoplasm] + H+ [cytoplasm] + L-glycine [cytoplasm] -> H+ [extracellular] + L-glycine [extracellular]
   Genes: YALI0C09889g
   Evidence: PMID 9573211
   Note: Reaction included due to orthology and bidirectional BLAST with S. cerevisiae gene, added by getModelFromHomology

533. glycine transport (y001173_EXP_7)
   20.133 prot_Q6CBM6 [cytoplasm] + H+ [extracellular] + L-glycine [extracellular] -> H+ [cytoplasm] + L-glycine [cytoplasm]
   Genes: YALI0C17237g
   Evidence: PMID 9573211
   Note: Reaction included due to orthology and bidirectional BLAST with S. cerevisiae gene, added by getModelFromHomology

534. glycine transport (reversible) (y001173_REV_EXP_7)
   20.133 prot_Q6CBM6 [cytoplasm] + H+ [cytoplasm] + L-glycine [cytoplasm] -> H+ [extracellular] + L-glycine [extracellular]
   Genes: YALI0C17237g
   Evidence: PMID 9573211
   Note: Reaction included due to orthology and bidirectional BLAST with S. cerevisiae gene, added by getModelFromHomology

535. glycine transport (y001173_EXP_8)
   14.4806 prot_Q6C902 [cytoplasm] + H+ [extracellular] + L-glycine [extracellular] -> H+ [cytoplasm] + L-glycine [cytoplasm]
   Genes: YALI0D15422g
   Evidence: PMID 9573211
   Note: Reaction included due to orthology and bidirectional BLAST with S. cerevisiae gene, added by getModelFromHomology

536. glycine transport (reversible) (y001173_REV_EXP_8)
   14.4806 prot_Q6C902 [cytoplasm] + H+ [cytoplasm] + L-glycine [cytoplasm] -> H+ [extracellular] + L-glycine [extracellular]
   Genes: YALI0D15422g
   Evidence: PMID 9573211
   Note: Reaction included due to orthology and bidirectional BLAST with S. cerevisiae gene, added by getModelFromHomology

537. glycine transport (y001173_EXP_9)
   10.3404 prot_Q6C6E2 [cytoplasm] + H+ [extracellular] + L-glycine [extracellular] -> H+ [cytoplasm] + L-glycine [cytoplasm]
   Genes: YALI0E10219g
   Evidence: PMID 9573211
   Note: Reaction included due to orthology and bidirectional BLAST with S. cerevisiae gene, added by getModelFromHomology

538. glycine transport (reversible) (y001173_REV_EXP_9)
   10.3404 prot_Q6C6E2 [cytoplasm] + H+ [cytoplasm] + L-glycine [cytoplasm] -> H+ [extracellular] + L-glycine [extracellular]
   Genes: YALI0E10219g
   Evidence: PMID 9573211
   Note: Reaction included due to orthology and bidirectional BLAST with S. cerevisiae gene, added by getModelFromHomology

539. glycine transport (y001811)
   L-glycine [cytoplasm] -> L-glycine [mitochondrion]
   Note: Modeling reaction required for intercellular transport, gene unknown

540. glycine transport (reversible) (y001811_REV)
   L-glycine [mitochondrion] -> L-glycine [cytoplasm]
   Note: Modeling reaction required for intercellular transport, gene unknown

541. L-arganine transport (y001184_EXP_9)
   2.01422 prot_Q6C122 [cytoplasm] + H+ [extracellular] + L-arginine [extracellular] -> H+ [cytoplasm] + L-arginine [cytoplasm]
   Genes: YALI0F19866g
   Note: Reaction included due to orthology with S. cerevisiae gene, added by getModelFromHomology

542. L-arganine transport (reversible) (y001184_REV_EXP_1)
   0.468537 prot_Q6CED5 [cytoplasm] + H+ [cytoplasm] + L-arginine [cytoplasm] -> H+ [extracellular] + L-arginine [extracellular]
   Genes: YALI0B16522g
   Note: Reaction included due to orthology with S. cerevisiae gene, added by getModelFromHomology

543. L-arganine transport (y001184_EXP_1)
   0.468537 prot_Q6CED5 [cytoplasm] + H+ [extracellular] + L-arginine [extracellular] -> H+ [cytoplasm] + L-arginine [cytoplasm]
   Genes: YALI0B16522g
   Note: Reaction included due to orthology with S. cerevisiae gene, added by getModelFromHomology

544. L-arganine transport (reversible) (y001184_REV_EXP_2)
   0.625524 prot_Q6CE18 [cytoplasm] + H+ [cytoplasm] + L-arginine [cytoplasm] -> H+ [extracellular] + L-arginine [extracellular]
   Genes: YALI0B19338g
   Note: Reaction included due to orthology with S. cerevisiae gene, added by getModelFromHomology

545. L-arganine transport (y001184_EXP_2)
   0.625524 prot_Q6CE18 [cytoplasm] + H+ [extracellular] + L-arginine [extracellular] -> H+ [cytoplasm] + L-arginine [cytoplasm]
   Genes: YALI0B19338g
   Note: Reaction included due to orthology with S. cerevisiae gene, added by getModelFromHomology

546. L-arganine transport (reversible) (y001184_REV_EXP_3)
   1.49702 prot_Q6CE13 [cytoplasm] + H+ [cytoplasm] + L-arginine [cytoplasm] -> H+ [extracellular] + L-arginine [extracellular]
   Genes: YALI0B19492g
   Note: Reaction included due to orthology with S. cerevisiae gene, added by getModelFromHomology

547. L-arganine transport (y001184_EXP_3)
   1.49702 prot_Q6CE13 [cytoplasm] + H+ [extracellular] + L-arginine [extracellular] -> H+ [cytoplasm] + L-arginine [cytoplasm]
   Genes: YALI0B19492g
   Note: Reaction included due to orthology with S. cerevisiae gene, added by getModelFromHomology

548. L-arganine transport (reversible) (y001184_REV_EXP_4)
   3.93412 prot_Q6CE01 [cytoplasm] + H+ [cytoplasm] + L-arginine [cytoplasm] -> H+ [extracellular] + L-arginine [extracellular]
   Genes: YALI0B19800g
   Note: Reaction included due to orthology with S. cerevisiae gene, added by getModelFromHomology

549. L-arganine transport (y001184_EXP_4)
   3.93412 prot_Q6CE01 [cytoplasm] + H+ [extracellular] + L-arginine [extracellular] -> H+ [cytoplasm] + L-arginine [cytoplasm]
   Genes: YALI0B19800g
   Note: Reaction included due to orthology with S. cerevisiae gene, added by getModelFromHomology

550. L-arganine transport (reversible) (y001184_REV_EXP_5)
   1.21269 prot_Q6CDH6 [cytoplasm] + H+ [cytoplasm] + L-arginine [cytoplasm] -> H+ [extracellular] + L-arginine [extracellular]
   Genes: YALI0C00451g
   Note: Reaction included due to orthology with S. cerevisiae gene, added by getModelFromHomology

551. L-arganine transport (y001184_EXP_5)
   1.21269 prot_Q6CDH6 [cytoplasm] + H+ [extracellular] + L-arginine [extracellular] -> H+ [cytoplasm] + L-arginine [cytoplasm]
   Genes: YALI0C00451g
   Note: Reaction included due to orthology with S. cerevisiae gene, added by getModelFromHomology

552. L-arganine transport (reversible) (y001184_REV_EXP_6)
   0.7517 prot_Q6CCF3 [cytoplasm] + H+ [cytoplasm] + L-arginine [cytoplasm] -> H+ [extracellular] + L-arginine [extracellular]
   Genes: YALI0C09889g
   Note: Reaction included due to orthology with S. cerevisiae gene, added by getModelFromHomology

553. L-arganine transport (y001184_EXP_6)
   0.7517 prot_Q6CCF3 [cytoplasm] + H+ [extracellular] + L-arginine [extracellular] -> H+ [cytoplasm] + L-arginine [cytoplasm]
   Genes: YALI0C09889g
   Note: Reaction included due to orthology with S. cerevisiae gene, added by getModelFromHomology

554. L-arganine transport (reversible) (y001184_REV_EXP_7)
   0.335679 prot_Q6CBM6 [cytoplasm] + H+ [cytoplasm] + L-arginine [cytoplasm] -> H+ [extracellular] + L-arginine [extracellular]
   Genes: YALI0C17237g
   Note: Reaction included due to orthology with S. cerevisiae gene, added by getModelFromHomology

555. L-arganine transport (y001184_EXP_7)
   0.335679 prot_Q6CBM6 [cytoplasm] + H+ [extracellular] + L-arginine [extracellular] -> H+ [cytoplasm] + L-arginine [cytoplasm]
   Genes: YALI0C17237g
   Note: Reaction included due to orthology with S. cerevisiae gene, added by getModelFromHomology

556. L-arganine transport (reversible) (y001184_REV_EXP_8)
   0.400177 prot_Q6C6E2 [cytoplasm] + H+ [cytoplasm] + L-arginine [cytoplasm] -> H+ [extracellular] + L-arginine [extracellular]
   Genes: YALI0E10219g
   Note: Reaction included due to orthology with S. cerevisiae gene, added by getModelFromHomology

557. L-arganine transport (y001184_EXP_8)
   0.400177 prot_Q6C6E2 [cytoplasm] + H+ [extracellular] + L-arginine [extracellular] -> H+ [cytoplasm] + L-arginine [cytoplasm]
   Genes: YALI0E10219g
   Note: Reaction included due to orthology with S. cerevisiae gene, added by getModelFromHomology

558. L-arganine transport (reversible) (y001184_REV_EXP_9)
   2.01422 prot_Q6C122 [cytoplasm] + H+ [cytoplasm] + L-arginine [cytoplasm] -> H+ [extracellular] + L-arginine [extracellular]
   Genes: YALI0F19866g
   Note: Reaction included due to orthology with S. cerevisiae gene, added by getModelFromHomology

559. arginine transport (y001657)
   H+ [cytoplasm] + L-arginine [cytoplasm] -> H+ [mitochondrion] + L-arginine [mitochondrion]
   Evidence: PMID 9874237
   Note: Modeling reaction required for intercellular transport, gene unknown

560. L-asparagine transport (y001186_EXP_9)
   5.96144 prot_Q6C122 [cytoplasm] + H+ [extracellular] + L-asparagine [extracellular] -> H+ [cytoplasm] + L-asparagine [cytoplasm]
   Genes: YALI0F19866g
   Evidence: PMID 8660458
   Note: Reaction included due to orthology with S. cerevisiae gene, added by getModelFromHomology

561. L-asparagine transport (reversible) (y001186_REV_EXP_1)
   1.25851 prot_Q6CED5 [cytoplasm] + H+ [cytoplasm] + L-asparagine [cytoplasm] -> H+ [extracellular] + L-asparagine [extracellular]
   Genes: YALI0B16522g
   Evidence: PMID 8660458
   Note: Reaction included due to orthology with S. cerevisiae gene, added by getModelFromHomology

562. L-asparagine transport (y001186_EXP_1)
   1.25851 prot_Q6CED5 [cytoplasm] + H+ [extracellular] + L-asparagine [extracellular] -> H+ [cytoplasm] + L-asparagine [cytoplasm]
   Genes: YALI0B16522g
   Evidence: PMID 8660458
   Note: Reaction included due to orthology with S. cerevisiae gene, added by getModelFromHomology

563. L-asparagine transport (reversible) (y001186_REV_EXP_2)
   5.58364 prot_Q6CE13 [cytoplasm] + H+ [cytoplasm] + L-asparagine [cytoplasm] -> H+ [extracellular] + L-asparagine [extracellular]
   Genes: YALI0B19492g
   Evidence: PMID 8660458
   Note: Reaction included due to orthology with S. cerevisiae gene, added by getModelFromHomology

564. L-asparagine transport (y001186_EXP_2)
   5.58364 prot_Q6CE13 [cytoplasm] + H+ [extracellular] + L-asparagine [extracellular] -> H+ [cytoplasm] + L-asparagine [cytoplasm]
   Genes: YALI0B19492g
   Evidence: PMID 8660458
   Note: Reaction included due to orthology with S. cerevisiae gene, added by getModelFromHomology

565. L-asparagine transport (reversible) (y001186_REV_EXP_3)
   7.54067 prot_Q6CE01 [cytoplasm] + H+ [cytoplasm] + L-asparagine [cytoplasm] -> H+ [extracellular] + L-asparagine [extracellular]
   Genes: YALI0B19800g
   Evidence: PMID 8660458
   Note: Reaction included due to orthology with S. cerevisiae gene, added by getModelFromHomology

566. L-asparagine transport (y001186_EXP_3)
   7.54067 prot_Q6CE01 [cytoplasm] + H+ [extracellular] + L-asparagine [extracellular] -> H+ [cytoplasm] + L-asparagine [cytoplasm]
   Genes: YALI0B19800g
   Evidence: PMID 8660458
   Note: Reaction included due to orthology with S. cerevisiae gene, added by getModelFromHomology

567. L-asparagine transport (reversible) (y001186_REV_EXP_4)
   3.39598 prot_Q6CDH6 [cytoplasm] + H+ [cytoplasm] + L-asparagine [cytoplasm] -> H+ [extracellular] + L-asparagine [extracellular]
   Genes: YALI0C00451g
   Evidence: PMID 8660458
   Note: Reaction included due to orthology with S. cerevisiae gene, added by getModelFromHomology

568. L-asparagine transport (y001186_EXP_4)
   3.39598 prot_Q6CDH6 [cytoplasm] + H+ [extracellular] + L-asparagine [extracellular] -> H+ [cytoplasm] + L-asparagine [cytoplasm]
   Genes: YALI0C00451g
   Evidence: PMID 8660458
   Note: Reaction included due to orthology with S. cerevisiae gene, added by getModelFromHomology

569. L-asparagine transport (reversible) (y001186_REV_EXP_5)
   2.55621 prot_Q6CCF3 [cytoplasm] + H+ [cytoplasm] + L-asparagine [cytoplasm] -> H+ [extracellular] + L-asparagine [extracellular]
   Genes: YALI0C09889g
   Evidence: PMID 8660458
   Note: Reaction included due to orthology with S. cerevisiae gene, added by getModelFromHomology

570. L-asparagine transport (y001186_EXP_5)
   2.55621 prot_Q6CCF3 [cytoplasm] + H+ [extracellular] + L-asparagine [extracellular] -> H+ [cytoplasm] + L-asparagine [cytoplasm]
   Genes: YALI0C09889g
   Evidence: PMID 8660458
   Note: Reaction included due to orthology with S. cerevisiae gene, added by getModelFromHomology

571. L-asparagine transport (reversible) (y001186_REV_EXP_6)
   0.936442 prot_Q6CBM6 [cytoplasm] + H+ [cytoplasm] + L-asparagine [cytoplasm] -> H+ [extracellular] + L-asparagine [extracellular]
   Genes: YALI0C17237g
   Evidence: PMID 8660458
   Note: Reaction included due to orthology with S. cerevisiae gene, added by getModelFromHomology

572. L-asparagine transport (y001186_EXP_6)
   0.936442 prot_Q6CBM6 [cytoplasm] + H+ [extracellular] + L-asparagine [extracellular] -> H+ [cytoplasm] + L-asparagine [cytoplasm]
   Genes: YALI0C17237g
   Evidence: PMID 8660458
   Note: Reaction included due to orthology with S. cerevisiae gene, added by getModelFromHomology

573. L-asparagine transport (reversible) (y001186_REV_EXP_7)
   1.23016 prot_Q6C902 [cytoplasm] + H+ [cytoplasm] + L-asparagine [cytoplasm] -> H+ [extracellular] + L-asparagine [extracellular]
   Genes: YALI0D15422g
   Evidence: PMID 8660458
   Note: Reaction included due to orthology with S. cerevisiae gene, added by getModelFromHomology

574. L-asparagine transport (y001186_EXP_7)
   1.23016 prot_Q6C902 [cytoplasm] + H+ [extracellular] + L-asparagine [extracellular] -> H+ [cytoplasm] + L-asparagine [cytoplasm]
   Genes: YALI0D15422g
   Evidence: PMID 8660458
   Note: Reaction included due to orthology with S. cerevisiae gene, added by getModelFromHomology

575. L-asparagine transport (reversible) (y001186_REV_EXP_8)
   1.03722 prot_Q6C6E2 [cytoplasm] + H+ [cytoplasm] + L-asparagine [cytoplasm] -> H+ [extracellular] + L-asparagine [extracellular]
   Genes: YALI0E10219g
   Evidence: PMID 8660458
   Note: Reaction included due to orthology with S. cerevisiae gene, added by getModelFromHomology

576. L-asparagine transport (y001186_EXP_8)
   1.03722 prot_Q6C6E2 [cytoplasm] + H+ [extracellular] + L-asparagine [extracellular] -> H+ [cytoplasm] + L-asparagine [cytoplasm]
   Genes: YALI0E10219g
   Evidence: PMID 8660458
   Note: Reaction included due to orthology with S. cerevisiae gene, added by getModelFromHomology

577. L-asparagine transport (reversible) (y001186_REV_EXP_9)
   5.96144 prot_Q6C122 [cytoplasm] + H+ [cytoplasm] + L-asparagine [cytoplasm] -> H+ [extracellular] + L-asparagine [extracellular]
   Genes: YALI0F19866g
   Evidence: PMID 8660458
   Note: Reaction included due to orthology with S. cerevisiae gene, added by getModelFromHomology

578. asparagine transport (y001658)
   L-asparagine [cytoplasm] -> L-asparagine [mitochondrion]
   Note: Modeling reaction required for intercellular transport, gene unknown

579. L-aspartate transport (y001190_EXP_10)
   5.54953 prot_Q6C122 [cytoplasm] + H+ [extracellular] + L-aspartate [extracellular] -> H+ [cytoplasm] + L-aspartate [cytoplasm]
   Genes: YALI0F19866g
   Note: Reaction included due to orthology with S. cerevisiae gene, added by getModelFromHomology

580. L-aspartate transport (reversible) (y001190_REV_EXP_1)
   1.48892 prot_Q6CED5 [cytoplasm] + H+ [cytoplasm] + L-aspartate [cytoplasm] -> H+ [extracellular] + L-aspartate [extracellular]
   Genes: YALI0B16522g
   Note: Reaction included due to orthology with S. cerevisiae gene, added by getModelFromHomology

581. L-aspartate transport (y001190_EXP_1)
   1.48892 prot_Q6CED5 [cytoplasm] + H+ [extracellular] + L-aspartate [extracellular] -> H+ [cytoplasm] + L-aspartate [cytoplasm]
   Genes: YALI0B16522g
   Note: Reaction included due to orthology with S. cerevisiae gene, added by getModelFromHomology

582. L-aspartate transport (reversible) (y001190_REV_EXP_10)
   5.54953 prot_Q6C122 [cytoplasm] + H+ [cytoplasm] + L-aspartate [cytoplasm] -> H+ [extracellular] + L-aspartate [extracellular]
   Genes: YALI0F19866g
   Note: Reaction included due to orthology with S. cerevisiae gene, added by getModelFromHomology

583. L-aspartate transport (y001190_EXP_2)
   6.93645 prot_Q6CE13 [cytoplasm] + H+ [extracellular] + L-aspartate [extracellular] -> H+ [cytoplasm] + L-aspartate [cytoplasm]
   Genes: YALI0B19492g
   Note: Reaction included due to orthology with S. cerevisiae gene, added by getModelFromHomology

584. L-aspartate transport (reversible) (y001190_REV_EXP_2)
   6.93645 prot_Q6CE13 [cytoplasm] + H+ [cytoplasm] + L-aspartate [cytoplasm] -> H+ [extracellular] + L-aspartate [extracellular]
   Genes: YALI0B19492g
   Note: Reaction included due to orthology with S. cerevisiae gene, added by getModelFromHomology

585. L-aspartate transport (y001190_EXP_3)
   9.85817 prot_Q6CE01 [cytoplasm] + H+ [extracellular] + L-aspartate [extracellular] -> H+ [cytoplasm] + L-aspartate [cytoplasm]
   Genes: YALI0B19800g
   Note: Reaction included due to orthology with S. cerevisiae gene, added by getModelFromHomology

586. L-aspartate transport (reversible) (y001190_REV_EXP_3)
   9.85817 prot_Q6CE01 [cytoplasm] + H+ [cytoplasm] + L-aspartate [cytoplasm] -> H+ [extracellular] + L-aspartate [extracellular]
   Genes: YALI0B19800g
   Note: Reaction included due to orthology with S. cerevisiae gene, added by getModelFromHomology

587. L-aspartate transport (y001190_EXP_4)
   4.09089 prot_Q6CDH6 [cytoplasm] + H+ [extracellular] + L-aspartate [extracellular] -> H+ [cytoplasm] + L-aspartate [cytoplasm]
   Genes: YALI0C00451g
   Note: Reaction included due to orthology with S. cerevisiae gene, added by getModelFromHomology

588. L-aspartate transport (reversible) (y001190_REV_EXP_4)
   4.09089 prot_Q6CDH6 [cytoplasm] + H+ [cytoplasm] + L-aspartate [cytoplasm] -> H+ [extracellular] + L-aspartate [extracellular]
   Genes: YALI0C00451g
   Note: Reaction included due to orthology with S. cerevisiae gene, added by getModelFromHomology

589. L-aspartate transport (y001190_EXP_5)
   2.90987 prot_Q6CCF3 [cytoplasm] + H+ [extracellular] + L-aspartate [extracellular] -> H+ [cytoplasm] + L-aspartate [cytoplasm]
   Genes: YALI0C09889g
   Note: Reaction included due to orthology with S. cerevisiae gene, added by getModelFromHomology

590. L-aspartate transport (reversible) (y001190_REV_EXP_5)
   2.90987 prot_Q6CCF3 [cytoplasm] + H+ [cytoplasm] + L-aspartate [cytoplasm] -> H+ [extracellular] + L-aspartate [extracellular]
   Genes: YALI0C09889g
   Note: Reaction included due to orthology with S. cerevisiae gene, added by getModelFromHomology

591. L-aspartate transport (y001190_EXP_6)
   1.10731 prot_Q6CBM6 [cytoplasm] + H+ [extracellular] + L-aspartate [extracellular] -> H+ [cytoplasm] + L-aspartate [cytoplasm]
   Genes: YALI0C17237g
   Note: Reaction included due to orthology with S. cerevisiae gene, added by getModelFromHomology

592. L-aspartate transport (reversible) (y001190_REV_EXP_6)
   1.10731 prot_Q6CBM6 [cytoplasm] + H+ [cytoplasm] + L-aspartate [cytoplasm] -> H+ [extracellular] + L-aspartate [extracellular]
   Genes: YALI0C17237g
   Note: Reaction included due to orthology with S. cerevisiae gene, added by getModelFromHomology

593. L-aspartate transport (y001190_EXP_7)
   1.4586 prot_Q6C902 [cytoplasm] + H+ [extracellular] + L-aspartate [extracellular] -> H+ [cytoplasm] + L-aspartate [cytoplasm]
   Genes: YALI0D15422g
   Note: Reaction included due to orthology with S. cerevisiae gene, added by getModelFromHomology

594. L-aspartate transport (reversible) (y001190_REV_EXP_7)
   1.4586 prot_Q6C902 [cytoplasm] + H+ [cytoplasm] + L-aspartate [cytoplasm] -> H+ [extracellular] + L-aspartate [extracellular]
   Genes: YALI0D15422g
   Note: Reaction included due to orthology with S. cerevisiae gene, added by getModelFromHomology

595. L-aspartate transport (y001190_EXP_8)
   1.229 prot_Q6C6E2 [cytoplasm] + H+ [extracellular] + L-aspartate [extracellular] -> H+ [cytoplasm] + L-aspartate [cytoplasm]
   Genes: YALI0E10219g
   Note: Reaction included due to orthology with S. cerevisiae gene, added by getModelFromHomology

596. L-aspartate transport (reversible) (y001190_REV_EXP_8)
   1.229 prot_Q6C6E2 [cytoplasm] + H+ [cytoplasm] + L-aspartate [cytoplasm] -> H+ [extracellular] + L-aspartate [extracellular]
   Genes: YALI0E10219g
   Note: Reaction included due to orthology with S. cerevisiae gene, added by getModelFromHomology

597. L-aspartate transport (y001190_EXP_9)
   253.671 prot_Q6C563 [cytoplasm] + H+ [extracellular] + L-aspartate [extracellular] -> H+ [cytoplasm] + L-aspartate [cytoplasm]
   Genes: YALI0E20713g
   Note: Reaction included due to orthology with S. cerevisiae gene, added by getModelFromHomology

598. L-aspartate transport (reversible) (y001190_REV_EXP_9)
   253.671 prot_Q6C563 [cytoplasm] + H+ [cytoplasm] + L-aspartate [cytoplasm] -> H+ [extracellular] + L-aspartate [extracellular]
   Genes: YALI0E20713g
   Note: Reaction included due to orthology with S. cerevisiae gene, added by getModelFromHomology

599. aspartate-glutamate transporter (y001659)
   L-aspartate [cytoplasm] + L-glutamate [peroxisome] -> L-aspartate [peroxisome] + L-glutamate [cytoplasm]
   Note: Modeling reaction required for intercellular transport, gene unknown

600. aspartate-glutamate transporter (reversible) (y001659_REV)
   L-aspartate [peroxisome] + L-glutamate [cytoplasm] -> L-aspartate [cytoplasm] + L-glutamate [peroxisome]
   Note: Modeling reaction required for intercellular transport, gene unknown

601. aspartate-glutamate transporter (y001118)
   8.16356 prot_Q6C7R0 [cytoplasm] + L-aspartate [mitochondrion] + L-glutamate [cytoplasm] -> L-aspartate [cytoplasm] + L-glutamate [mitochondrion]
   Genes: YALI0D26147g
   Evidence: PMID 14622413
   Note: Reaction included due to orthology and bidirectional BLAST with S. cerevisiae gene, added by getModelFromHomology

602. L-glutamate transport (y001194)
   0.966225 prot_Q6C7R0 [cytoplasm] + L-glutamate [cytoplasm] -> L-glutamate [mitochondrion]
   Genes: YALI0D26147g
   Evidence: PMID 14622413
   Note: Reaction included due to orthology and bidirectional BLAST with S. cerevisiae gene, added by getModelFromHomology

603. L-glutamate transport (reversible) (y001196_REV_EXP_1)
   0.95235 prot_Q6CED5 [cytoplasm] + H+ [cytoplasm] + L-glutamate [cytoplasm] -> H+ [extracellular] + L-glutamate [extracellular]
   Genes: YALI0B16522g
   Note: Reaction included due to orthology with S. cerevisiae gene, added by getModelFromHomology

604. L-glutamate transport (y001196_EXP_1)
   0.95235 prot_Q6CED5 [cytoplasm] + H+ [extracellular] + L-glutamate [extracellular] -> H+ [cytoplasm] + L-glutamate [cytoplasm]
   Genes: YALI0B16522g
   Note: Reaction included due to orthology with S. cerevisiae gene, added by getModelFromHomology

605. L-glutamate transport (reversible) (y001196_REV_EXP_10)
   5.59898 prot_Q6C122 [cytoplasm] + H+ [cytoplasm] + L-glutamate [cytoplasm] -> H+ [extracellular] + L-glutamate [extracellular]
   Genes: YALI0F19866g
   Note: Reaction included due to orthology with S. cerevisiae gene, added by getModelFromHomology

606. L-glutamate transport (y001196_EXP_10)
   5.59898 prot_Q6C122 [cytoplasm] + H+ [extracellular] + L-glutamate [extracellular] -> H+ [cytoplasm] + L-glutamate [cytoplasm]
   Genes: YALI0F19866g
   Note: Reaction included due to orthology with S. cerevisiae gene, added by getModelFromHomology

607. L-glutamate transport (reversible) (y001196_REV_EXP_2)
   21.1109 prot_Q6CE13 [cytoplasm] + H+ [cytoplasm] + L-glutamate [cytoplasm] -> H+ [extracellular] + L-glutamate [extracellular]
   Genes: YALI0B19492g
   Note: Reaction included due to orthology with S. cerevisiae gene, added by getModelFromHomology

608. L-glutamate transport (y001196_EXP_2)
   21.1109 prot_Q6CE13 [cytoplasm] + H+ [extracellular] + L-glutamate [extracellular] -> H+ [cytoplasm] + L-glutamate [cytoplasm]
   Genes: YALI0B19492g
   Note: Reaction included due to orthology with S. cerevisiae gene, added by getModelFromHomology

609. L-glutamate transport (reversible) (y001196_REV_EXP_3)
   19.082 prot_Q6CE01 [cytoplasm] + H+ [cytoplasm] + L-glutamate [cytoplasm] -> H+ [extracellular] + L-glutamate [extracellular]
   Genes: YALI0B19800g
   Note: Reaction included due to orthology with S. cerevisiae gene, added by getModelFromHomology

610. L-glutamate transport (y001196_EXP_3)
   19.082 prot_Q6CE01 [cytoplasm] + H+ [extracellular] + L-glutamate [extracellular] -> H+ [cytoplasm] + L-glutamate [cytoplasm]
   Genes: YALI0B19800g
   Note: Reaction included due to orthology with S. cerevisiae gene, added by getModelFromHomology

611. L-glutamate transport (reversible) (y001196_REV_EXP_4)
   2.65184 prot_Q6CDH6 [cytoplasm] + H+ [cytoplasm] + L-glutamate [cytoplasm] -> H+ [extracellular] + L-glutamate [extracellular]
   Genes: YALI0C00451g
   Note: Reaction included due to orthology with S. cerevisiae gene, added by getModelFromHomology

612. L-glutamate transport (y001196_EXP_4)
   2.65184 prot_Q6CDH6 [cytoplasm] + H+ [extracellular] + L-glutamate [extracellular] -> H+ [cytoplasm] + L-glutamate [cytoplasm]
   Genes: YALI0C00451g
   Note: Reaction included due to orthology with S. cerevisiae gene, added by getModelFromHomology

613. L-glutamate transport (reversible) (y001196_REV_EXP_5)
   2.15954 prot_Q6CCF3 [cytoplasm] + H+ [cytoplasm] + L-glutamate [cytoplasm] -> H+ [extracellular] + L-glutamate [extracellular]
   Genes: YALI0C09889g
   Note: Reaction included due to orthology with S. cerevisiae gene, added by getModelFromHomology

614. L-glutamate transport (y001196_EXP_5)
   2.15954 prot_Q6CCF3 [cytoplasm] + H+ [extracellular] + L-glutamate [extracellular] -> H+ [cytoplasm] + L-glutamate [cytoplasm]
   Genes: YALI0C09889g
   Note: Reaction included due to orthology with S. cerevisiae gene, added by getModelFromHomology

615. L-glutamate transport (reversible) (y001196_REV_EXP_6)
   0.711577 prot_Q6CBM6 [cytoplasm] + H+ [cytoplasm] + L-glutamate [cytoplasm] -> H+ [extracellular] + L-glutamate [extracellular]
   Genes: YALI0C17237g
   Note: Reaction included due to orthology with S. cerevisiae gene, added by getModelFromHomology

616. L-glutamate transport (y001196_EXP_6)
   0.711577 prot_Q6CBM6 [cytoplasm] + H+ [extracellular] + L-glutamate [extracellular] -> H+ [cytoplasm] + L-glutamate [cytoplasm]
   Genes: YALI0C17237g
   Note: Reaction included due to orthology with S. cerevisiae gene, added by getModelFromHomology

617. L-glutamate transport (reversible) (y001196_REV_EXP_7)
   0.930896 prot_Q6C902 [cytoplasm] + H+ [cytoplasm] + L-glutamate [cytoplasm] -> H+ [extracellular] + L-glutamate [extracellular]
   Genes: YALI0D15422g
   Note: Reaction included due to orthology with S. cerevisiae gene, added by getModelFromHomology

618. L-glutamate transport (y001196_EXP_7)
   0.930896 prot_Q6C902 [cytoplasm] + H+ [extracellular] + L-glutamate [extracellular] -> H+ [cytoplasm] + L-glutamate [cytoplasm]
   Genes: YALI0D15422g
   Note: Reaction included due to orthology with S. cerevisiae gene, added by getModelFromHomology

619. L-glutamate transport (reversible) (y001196_REV_EXP_8)
   0.857502 prot_Q6C6E2 [cytoplasm] + H+ [cytoplasm] + L-glutamate [cytoplasm] -> H+ [extracellular] + L-glutamate [extracellular]
   Genes: YALI0E10219g
   Note: Reaction included due to orthology with S. cerevisiae gene, added by getModelFromHomology

620. L-glutamate transport (y001196_EXP_8)
   0.857502 prot_Q6C6E2 [cytoplasm] + H+ [extracellular] + L-glutamate [extracellular] -> H+ [cytoplasm] + L-glutamate [cytoplasm]
   Genes: YALI0E10219g
   Note: Reaction included due to orthology with S. cerevisiae gene, added by getModelFromHomology

621. L-glutamate transport (reversible) (y001196_REV_EXP_9)
   495.543 prot_Q6C563 [cytoplasm] + H+ [cytoplasm] + L-glutamate [cytoplasm] -> H+ [extracellular] + L-glutamate [extracellular]
   Genes: YALI0E20713g
   Note: Reaction included due to orthology with S. cerevisiae gene, added by getModelFromHomology

622. L-glutamate transport (y001196_EXP_9)
   495.543 prot_Q6C563 [cytoplasm] + H+ [extracellular] + L-glutamate [extracellular] -> H+ [cytoplasm] + L-glutamate [cytoplasm]
   Genes: YALI0E20713g
   Note: Reaction included due to orthology with S. cerevisiae gene, added by getModelFromHomology

623. L-glutamate transport (y001890)
   L-glutamate [cytoplasm] -> L-glutamate [nucleus]
   Note: Modeling reaction required for intercellular transport, gene unknown

624. L-glutamate transport (reversible) (y001890_REV)
   L-glutamate [nucleus] -> L-glutamate [cytoplasm]
   Note: Modeling reaction required for intercellular transport, gene unknown

625. L-cystine transport (y001192_EXP_7)
   6.61005 prot_Q6C122 [cytoplasm] + H+ [extracellular] + L-cysteine [extracellular] -> H+ [cytoplasm] + L-cysteine [cytoplasm]
   Genes: YALI0F19866g
   Evidence: PMID 9573211
   Note: Reaction included due to orthology and bidirectional BLAST with S. cerevisiae gene, added by getModelFromHomology

626. L-cystine transport (reversible) (y001192_REV_EXP_1)
   10.0989 prot_Q6CED5 [cytoplasm] + H+ [cytoplasm] + L-cysteine [cytoplasm] -> H+ [extracellular] + L-cysteine [extracellular]
   Genes: YALI0B16522g
   Evidence: PMID 9573211
   Note: Reaction included due to orthology and bidirectional BLAST with S. cerevisiae gene, added by getModelFromHomology

627. L-cystine transport (y001192_EXP_1)
   10.0989 prot_Q6CED5 [cytoplasm] + H+ [extracellular] + L-cysteine [extracellular] -> H+ [cytoplasm] + L-cysteine [cytoplasm]
   Genes: YALI0B16522g
   Evidence: PMID 9573211
   Note: Reaction included due to orthology and bidirectional BLAST with S. cerevisiae gene, added by getModelFromHomology

628. L-cystine transport (reversible) (y001192_REV_EXP_2)
   798.411 prot_Q6CE13 [cytoplasm] + H+ [cytoplasm] + L-cysteine [cytoplasm] -> H+ [extracellular] + L-cysteine [extracellular]
   Genes: YALI0B19492g
   Evidence: PMID 9573211
   Note: Reaction included due to orthology and bidirectional BLAST with S. cerevisiae gene, added by getModelFromHomology

629. L-cystine transport (y001192_EXP_2)
   798.411 prot_Q6CE13 [cytoplasm] + H+ [extracellular] + L-cysteine [extracellular] -> H+ [cytoplasm] + L-cysteine [cytoplasm]
   Genes: YALI0B19492g
   Evidence: PMID 9573211
   Note: Reaction included due to orthology and bidirectional BLAST with S. cerevisiae gene, added by getModelFromHomology

630. L-cystine transport (reversible) (y001192_REV_EXP_3)
   278.785 prot_Q6CE01 [cytoplasm] + H+ [cytoplasm] + L-cysteine [cytoplasm] -> H+ [extracellular] + L-cysteine [extracellular]
   Genes: YALI0B19800g
   Evidence: PMID 9573211
   Note: Reaction included due to orthology and bidirectional BLAST with S. cerevisiae gene, added by getModelFromHomology

631. L-cystine transport (y001192_EXP_3)
   278.785 prot_Q6CE01 [cytoplasm] + H+ [extracellular] + L-cysteine [extracellular] -> H+ [cytoplasm] + L-cysteine [cytoplasm]
   Genes: YALI0B19800g
   Evidence: PMID 9573211
   Note: Reaction included due to orthology and bidirectional BLAST with S. cerevisiae gene, added by getModelFromHomology

632. L-cystine transport (reversible) (y001192_REV_EXP_4)
   9.33549 prot_Q6CCF3 [cytoplasm] + H+ [cytoplasm] + L-cysteine [cytoplasm] -> H+ [extracellular] + L-cysteine [extracellular]
   Genes: YALI0C09889g
   Evidence: PMID 9573211
   Note: Reaction included due to orthology and bidirectional BLAST with S. cerevisiae gene, added by getModelFromHomology

633. L-cystine transport (y001192_EXP_4)
   9.33549 prot_Q6CCF3 [cytoplasm] + H+ [extracellular] + L-cysteine [extracellular] -> H+ [cytoplasm] + L-cysteine [cytoplasm]
   Genes: YALI0C09889g
   Evidence: PMID 9573211
   Note: Reaction included due to orthology and bidirectional BLAST with S. cerevisiae gene, added by getModelFromHomology

634. L-cystine transport (reversible) (y001192_REV_EXP_5)
   11.1268 prot_Q6CBM6 [cytoplasm] + H+ [cytoplasm] + L-cysteine [cytoplasm] -> H+ [extracellular] + L-cysteine [extracellular]
   Genes: YALI0C17237g
   Evidence: PMID 9573211
   Note: Reaction included due to orthology and bidirectional BLAST with S. cerevisiae gene, added by getModelFromHomology

635. L-cystine transport (y001192_EXP_5)
   11.1268 prot_Q6CBM6 [cytoplasm] + H+ [extracellular] + L-cysteine [extracellular] -> H+ [cytoplasm] + L-cysteine [cytoplasm]
   Genes: YALI0C17237g
   Evidence: PMID 9573211
   Note: Reaction included due to orthology and bidirectional BLAST with S. cerevisiae gene, added by getModelFromHomology

636. L-cystine transport (reversible) (y001192_REV_EXP_6)
   8.33514 prot_Q6C6E2 [cytoplasm] + H+ [cytoplasm] + L-cysteine [cytoplasm] -> H+ [extracellular] + L-cysteine [extracellular]
   Genes: YALI0E10219g
   Evidence: PMID 9573211
   Note: Reaction included due to orthology and bidirectional BLAST with S. cerevisiae gene, added by getModelFromHomology

637. L-cystine transport (y001192_EXP_6)
   8.33514 prot_Q6C6E2 [cytoplasm] + H+ [extracellular] + L-cysteine [extracellular] -> H+ [cytoplasm] + L-cysteine [cytoplasm]
   Genes: YALI0E10219g
   Evidence: PMID 9573211
   Note: Reaction included due to orthology and bidirectional BLAST with S. cerevisiae gene, added by getModelFromHomology

638. L-cystine transport (reversible) (y001192_REV_EXP_7)
   6.61005 prot_Q6C122 [cytoplasm] + H+ [cytoplasm] + L-cysteine [cytoplasm] -> H+ [extracellular] + L-cysteine [extracellular]
   Genes: YALI0F19866g
   Evidence: PMID 9573211
   Note: Reaction included due to orthology and bidirectional BLAST with S. cerevisiae gene, added by getModelFromHomology

639. L-glutamine transport (y001199_EXP_9)
   3.53273 prot_Q6C122 [cytoplasm] + H+ [extracellular] + L-glutamine [extracellular] -> H+ [cytoplasm] + L-glutamine [cytoplasm]
   Genes: YALI0F19866g
   Note: Reaction included due to orthology with S. cerevisiae gene, added by getModelFromHomology